One subsystem of EMBL GEMs Rodentibacter pneumotropicus DSM 21403, a genome-scale metabolic model of Rodentibacter pneumotropicus DSM 21403: 175 reactions and 97 genes (part 1 of 2).
The model file names no subsystems; reactions are grouped by the subsystem or pathway that their identifiers have in BiGG, VMH, KEGG or MetaCyc, so a group may be only a fragment of its pathway.

1. 1,2 diacylglycerol transport via flipping (periplasm to cytoplasm, n-C12:0)
   1,2-Diacyl-sn-glycerol (didodecanoyl, n-C12:0) [periplasm] → 1,2-Diacyl-sn-glycerol (didodecanoyl, n-C12:0) [cytosol]

2. 1,2 diacylglycerol transport via flipping (periplasm to cytoplasm, n-C14:0)
   1,2-Diacyl-sn-glycerol (ditetradecanoyl, n-C14:0) [periplasm] → 1,2-Diacyl-sn-glycerol (ditetradecanoyl, n-C14:0) [cytosol]

3. 1,2 diacylglycerol transport via flipping (periplasm to cytoplasm, n-C14:1)
   1,2-Diacyl-sn-glycerol (ditetradec-7-enoyl, n-C14:1) [periplasm] → 1,2-Diacyl-sn-glycerol (ditetradec-7-enoyl, n-C14:1) [cytosol]

4. 1,2 diacylglycerol transport via flipping (periplasm to cytoplasm, n-C16:0)
   1,2-Diacyl-sn-glycerol (dihexadecanoyl, n-C16:0) [periplasm] → 1,2-Diacyl-sn-glycerol (dihexadecanoyl, n-C16:0) [cytosol]

5. 1,2 diacylglycerol transport via flipping (periplasm to cytoplasm, n-C16:1)
   1,2-Diacyl-sn-glycerol (dihexadec-9-enoyl, n-C16:1) [periplasm] → 1,2-Diacyl-sn-glycerol (dihexadec-9-enoyl, n-C16:1) [cytosol]

6. 1,2 diacylglycerol transport via flipping (periplasm to cytoplasm, n-C18:0)
   1,2-Diacyl-sn-glycerol (dioctadecanoyl, n-C18:0) [periplasm] → 1,2-Diacyl-sn-glycerol (dioctadecanoyl, n-C18:0) [cytosol]

7. 1,2 diacylglycerol transport via flipping (periplasm to cytoplasm, n-C18:1)
   1,2-Diacyl-sn-glycerol (dioctadec-11-enoyl, n-C18:1) [periplasm] → 1,2-Diacyl-sn-glycerol (dioctadec-11-enoyl, n-C18:1) [cytosol]

8. 2-Acyl-sn-glycero-3-phosphatidate (n-C12:0) transporter via facilitated diffusion (periplasm)
   2-dodecanoyl-sn-glycerol 3-phosphate [periplasm] → 2-dodecanoyl-sn-glycerol 3-phosphate [cytosol]

9. 2-Acyl-sn-glycero-3-phosphatidate (n-C14:0) transporter via facilitated diffusion (periplasm)
   2-tetradecanoyl-sn-glycerol 3-phosphate [periplasm] → 2-tetradecanoyl-sn-glycerol 3-phosphate [cytosol]

10. 2-Acyl-sn-glycero-3-phosphatidate (n-C14:1) transporter via facilitated diffusion (periplasm)
   2-tetradec-7-enoyl-sn-glycerol 3-phosphate [periplasm] → 2-tetradec-7-enoyl-sn-glycerol 3-phosphate [cytosol]

11. 2-Acyl-sn-glycero-3-phosphatidate (n-C16:0) transporter via facilitated diffusion (periplasm)
   2-hexadecanoyl-sn-glycerol 3-phosphate [periplasm] → 2-hexadecanoyl-sn-glycerol 3-phosphate [cytosol]

12. 2-Acyl-sn-glycero-3-phosphatidate (n-C16:1) transporter via facilitated diffusion (periplasm)
   2-hexadec-9-enoyl-sn-glycerol 3-phosphate [periplasm] → 2-hexadec-9-enoyl-sn-glycerol 3-phosphate [cytosol]

13. 2-Acyl-sn-glycero-3-phosphatidate (n-C18:0) transporter via facilitated diffusion (periplasm)
   2-octadecanoyl-sn-glycerol 3-phosphate [periplasm] → 2-octadecanoyl-sn-glycerol 3-phosphate [cytosol]

14. 2-Acyl-sn-glycero-3-phosphatidate (n-C18:1) transporter via facilitated diffusion (periplasm)
   2-octadec-11-enoyl-sn-glycerol 3-phosphate [periplasm] → 2-octadec-11-enoyl-sn-glycerol 3-phosphate [cytosol]

15. 2-Acyl-sn-glycero-3-phosphoethanolamine (n-C12:0) transporter via facilitated diffusion (periplasm)
   2-Acyl-sn-glycero-3-phosphoethanolamine (n-C12:0) [periplasm] → 2-Acyl-sn-glycero-3-phosphoethanolamine (n-C12:0) [cytosol]

16. 2-Acyl-sn-glycero-3-phosphoethanolamine (n-C14:0) transporter via facilitated diffusion (periplasm)
   2-Acyl-sn-glycero-3-phosphoethanolamine (n-C14:0) [periplasm] → 2-Acyl-sn-glycero-3-phosphoethanolamine (n-C14:0) [cytosol]

17. 2-Acyl-sn-glycero-3-phosphoethanolamine (n-C14:1) transporter via facilitated diffusion (periplasm)
   2-Acyl-sn-glycero-3-phosphoethanolamine (n-C14:1) [periplasm] → 2-Acyl-sn-glycero-3-phosphoethanolamine (n-C14:1) [cytosol]

18. 2-Acyl-sn-glycero-3-phosphoethanolamine (n-C16:0) transporter via facilitated diffusion (periplasm)
   2-Acyl-sn-glycero-3-phosphoethanolamine (n-C16:0) [periplasm] → 2-Acyl-sn-glycero-3-phosphoethanolamine (n-C16:0) [cytosol]

19. 2-Acyl-sn-glycero-3-phosphoethanolamine (n-C16:1) transporter via facilitated diffusion (periplasm)
   2-Acyl-sn-glycero-3-phosphoethanolamine (n-C16:1) [periplasm] → 2-Acyl-sn-glycero-3-phosphoethanolamine (n-C16:1) [cytosol]

20. 2-Acyl-sn-glycero-3-phosphoethanolamine (n-C18:0) transporter via facilitated diffusion (periplasm)
   2-Acyl-sn-glycero-3-phosphoethanolamine (n-C18:0) [periplasm] → 2-Acyl-sn-glycero-3-phosphoethanolamine (n-C18:0) [cytosol]

21. 2-Acyl-sn-glycero-3-phosphoethanolamine (n-C18:1) transporter via facilitated diffusion (periplasm)
   2-Acyl-sn-glycero-3-phosphoethanolamine (n-C18:1) [periplasm] → 2-Acyl-sn-glycero-3-phosphoethanolamine (n-C18:1) [cytosol]

22. D Glycerate 2 phosphate phosphate antiporter periplasm
   Phosphate [cytosol] + D-Glycerate 2-phosphate [periplasm] → D-Glycerate 2-phosphate [cytosol] + Phosphate [periplasm]
   Genes: TR34_RS03745 [WP_018356433_1]

23. 3-hydroxypropionate transport via proton symport (periplasm)
   3-Hydroxypropanoate [cytosol] + H+ [cytosol] → 3-Hydroxypropanoate [periplasm] + H+ [periplasm]

24. 3OXOADPt LPAREN pp RPAREN
   H+ [periplasm] + 3-Oxoadipate [periplasm] ⇌ H+ [cytosol] + 3-Oxoadipate [cytosol]

25. 3 Phospho D glycerate phosphate antiporter periplasm
   Phosphate [cytosol] + 3-Phospho-D-glycerate [periplasm] → 3-Phospho-D-glycerate [cytosol] + Phosphate [periplasm]
   Genes: TR34_RS03745 [WP_018356433_1]

26. 4 hydroxyphenylacetate transport in via proton symport periplasm
   H+ [periplasm] + 4-Hydroxyphenylacetate [periplasm] → H+ [cytosol] + 4-Hydroxyphenylacetate [cytosol]
   Genes: TR34_RS04275 [WP_018355697_1]

27. 4-hydroxy-L-threonine transport
   H+ [periplasm] + 4-Hydroxy-L-threonine [periplasm] ⇌ 4-Hydroxy-L-threonine [cytosol] + H+ [cytosol]

28. Acetoacetate transport via proton symport  (periplasm)
   Acetoacetate [periplasm] + H+ [periplasm] ⇌ Acetoacetate [cytosol] + H+ [cytosol]
   Genes: TR34_RS03800 [WP_018356422_1]

29. Acetaldehyde reversible transport (periplasm)
   Acetaldehyde [periplasm] ⇌ Acetaldehyde [cytosol]
   Genes: none (spontaneous)

30. N-acetylneuraminate proton symport (periplasm)
   N-Acetylneuraminate [periplasm] + H+ [periplasm] → N-Acetylneuraminate [cytosol] + H+ [cytosol]
   Genes: TR34_RS10930 [WP_018355474_1]

31. Cisaconitate transport periplasm
   Cis-Aconitate [periplasm] → Cis-Aconitate [cytosol]

32. Adenine transport via proton symport (reversible) (periplasm)
   Adenine [periplasm] + H+ [periplasm] ⇌ Adenine [cytosol] + H+ [cytosol]
   Genes: TR34_RS04325 [WP_018355708_1]

33. Adenosine transport in via proton symport (periplasm)
   Adenosine [periplasm] + H+ [periplasm] ⇌ Adenosine [cytosol] + H+ [cytosol]

34. D-alanyl-D-alanine (DalaDala) transport via ABC system (periplasm)
   ATP [cytosol] + H2O [cytosol] + D-Alanyl-D-alanine [periplasm] → ADP [cytosol] + D-Alanyl-D-alanine [cytosol] + H+ [cytosol] + Phosphate [cytosol]
   Genes: (TR34_RS07345 [WP_018355905_1] and dppD [WP_018355906_1] and TR34_RS07355 [WP_018355907_1] and TR34_RS07360 [WP_018355908_1] and TR34_RS02955 [WP_018356167_1]) or (TR34_RS07345 [WP_018355905_1] and dppD [WP_018355906_1] and TR34_RS07355 [WP_018355907_1] and TR34_RS08460 [WP_018355993_1] and TR34_RS02955 [WP_018356167_1])

35. L-alanine transport in via proton symport (periplasm)
   L-Alanine [periplasm] + H+ [periplasm] → L-Alanine [cytosol] + H+ [cytosol]

36. L-arabinose transport via proton antiport (periplasm)
   L-Arabinose [cytosol] + H+ [periplasm] → H+ [cytosol] + L-Arabinose [periplasm]
   Genes: TR34_RS07305 [WP_018357117_1]

37. L-arginine transport via ABC system (periplasm), EC 3.6.3.21
   ATP [cytosol] + H2O [cytosol] + L-Arginine [periplasm] → ADP [cytosol] + L-Arginine [cytosol] + H+ [cytosol] + Phosphate [cytosol]
   Genes: (artM [WP_018357094_1] and artQ [WP_018357095_1] and TR34_RS07195 [WP_018357096_1] and artP [WP_018357097_1]) or (TR34_RS02235 [WP_018355892_1] and artM [WP_018357094_1] and artQ [WP_018357095_1] and TR34_RS07195 [WP_018357096_1] and artP [WP_018357097_1])

38. Arginine/ornithine antiporter (periplasm)
   Ornithine [cytosol] + L-Arginine [periplasm] ⇌ L-Arginine [cytosol] + Ornithine [periplasm]
   Genes: TR34_RS09505 [WP_018356068_1]

39. Putrescine/ornithine antiporter (periplasm)
   Ornithine [cytosol] + Putrescine [periplasm] ⇌ Putrescine [cytosol] + Ornithine [periplasm]
   Genes: potE [WP_018355893_1]

40. L-asparate transport via proton symport (3 H) (periplasm)
   L-Aspartate [periplasm] + 3 H+ [periplasm] → L-Aspartate [cytosol] + 3 H+ [cytosol]
   Genes: TR34_RS10620 [WP_018355419_1] or TR34_RS02125 [WP_018356156_1]

41. Beta-alanine transport in via proton symport (periplasm)
   Beta-Alanine [periplasm] + H+ [periplasm] → Beta-Alanine [cytosol] + H+ [cytosol]

42. Butyrate transport via proton symport, reversible (periplasm)
   Butyrate (n-C4:0) [periplasm] + H+ [periplasm] ⇌ Butyrate (n-C4:0) [cytosol] + H+ [cytosol]
   Genes: TR34_RS03800 [WP_018356422_1]

43. L-Cysteinylglycine (Cys-Gly) transport via ABC system (periplasm)
   ATP [cytosol] + H2O [cytosol] + Cys-Gly [periplasm] → ADP [cytosol] + Cys-Gly [cytosol] + H+ [cytosol] + Phosphate [cytosol]
   Genes: (TR34_RS07345 [WP_018355905_1] and dppD [WP_018355906_1] and TR34_RS07355 [WP_018355907_1] and TR34_RS07360 [WP_018355908_1] and TR34_RS02955 [WP_018356167_1]) or (TR34_RS07345 [WP_018355905_1] and dppD [WP_018355906_1] and TR34_RS07355 [WP_018355907_1] and TR34_RS08460 [WP_018355993_1] and TR34_RS02955 [WP_018356167_1])

44. Choline transport via proton symport (periplasm)
   Choline [periplasm] + H+ [periplasm] → Choline [cytosol] + H+ [cytosol]
   Genes: TR34_RS00575 [WP_026215410_1]

45. CO2 transporter via diffusion (periplasm)
   CO2 [periplasm] ⇌ CO2 [cytosol]
   Genes: none (spontaneous)

46. L-cysteine export via ABC system (cytoplasm to periplasm), EC 3.6.3.21
   ATP [cytosol] + L-Cysteine [cytosol] + H2O [cytosol] → ADP [cytosol] + H+ [cytosol] + Phosphate [cytosol] + L-Cysteine [periplasm]
   Genes: cydD [WP_018357046_1] and cydC [WP_018357047_1]

47. D-lactate transport via proton symport (periplasm)
   H+ [periplasm] + D-Lactate [periplasm] ⇌ H+ [cytosol] + D-Lactate [cytosol]
   Genes: TR34_RS06985 [WP_018357055_1]

48. Deoxy D ribose transport via proton symport periplasm
   H+ [periplasm] + Deoxyribose [periplasm] ⇌ H+ [cytosol] + Deoxyribose [cytosol]
   Genes: fucP [WP_018356210_1]

49. Fructose-6-phosphate transport via phosphate antiport (periplasm)
   2 Phosphate [cytosol] + D-Fructose 6-phosphate [periplasm] → D-Fructose 6-phosphate [cytosol] + 2 Phosphate [periplasm]
   Genes: uhpT [WP_026215374_1]

50. Formaldehyde transport via diffusion (periplasm)
   Formaldehyde [periplasm] ⇌ Formaldehyde [cytosol]
   Genes: none (spontaneous)

51. Iron (II) transport via ABC system (GTP) (periplasm)
   GTP [cytosol] + H2O [cytosol] + Fe2+ [periplasm] → Fe2+ [cytosol] + GDP [cytosol] + H+ [cytosol] + Phosphate [cytosol]
   Genes: ychF [WP_018356072_1]

52. Iron (III) transport via ABC system (GTP) (periplasm)
   GTP [cytosol] + H2O [cytosol] + Fe3+ [periplasm] → Fe3+ [cytosol] + GDP [cytosol] + H+ [cytosol] + Phosphate [cytosol]
   Genes: ychF [WP_018356072_1]

53. Enterochelin transport2 via ABC system periplasm
   ATP [cytosol] + Enterochelin [cytosol] + H2O [cytosol] → ADP [cytosol] + H+ [cytosol] + Phosphate [cytosol] + Enterochelin [periplasm]
   Genes: TR34_RS02845 [WP_018357223_1]

54. Ferrioxamine B fe transport via ABC system periplasm
   ATP [cytosol] + H2O [cytosol] + Ferrioxamine-B-fe [periplasm] → ADP [cytosol] + H+ [cytosol] + Phosphate [cytosol] + Ferrioxamine-B-fe [cytosol]

55. Ferrioxamine B facilitated transport periplasm
   Ferrioxamine-B [periplasm] ⇌ Ferrioxamine-B [cytosol]

56. Formamide transport
   Formamide [cytosol] ⇌ Formamide [periplasm]

57. D-fructuronate transport via proton symport, reversible (periplasm)
   D-Fructuronate [periplasm] + H+ [periplasm] ⇌ D-Fructuronate [cytosol] + H+ [cytosol]
   Genes: TR34_RS00850 [WP_018356263_1]

58. L-fucose transport via proton symport (periplasm)
   L-Fucose [periplasm] + H+ [periplasm] ⇌ L-Fucose [cytosol] + H+ [cytosol]
   Genes: fucP [WP_018355483_1]

59. Fumarate transport via proton symport (3 H) (periplasm)
   Fumarate [periplasm] + 3 H+ [periplasm] → Fumarate [cytosol] + 3 H+ [cytosol]
   Genes: TR34_RS10620 [WP_018355419_1] or dcuC [WP_018355896_1] or TR34_RS02125 [WP_018356156_1]

60. Succinate:fumarate antiporter (periplasm)
   Succinate [cytosol] + Fumarate [periplasm] ⇌ Fumarate [cytosol] + Succinate [periplasm]
   Genes: TR34_RS10620 [WP_018355419_1] or dcuC [WP_018355896_1] or TR34_RS02125 [WP_018356156_1]

61. Succintate transport via proton symport (3 H) (periplasm)
   3 H+ [periplasm] + Succinate [periplasm] → 3 H+ [cytosol] + Succinate [cytosol]
   Genes: TR34_RS10620 [WP_018355419_1] or TR34_RS02125 [WP_018356156_1]

62. Sn-glycerol-3-phosphocholine transport via ABC system (periplasm)
   ATP [cytosol] + H2O [cytosol] + Sn-Glycero-3-phosphocholine [periplasm] → ADP [cytosol] + Sn-Glycero-3-phosphocholine [cytosol] + H+ [cytosol] + Phosphate [cytosol]

63. Sn-glycerol-3-phosphoethanolamine transport via ABC system (periplasm)
   ATP [cytosol] + H2O [cytosol] + Sn-Glycero-3-phospho-1-inositol [periplasm] → ADP [cytosol] + Sn-Glycero-3-phospho-1-inositol [cytosol] + H+ [cytosol] + Phosphate [cytosol]

64. Sn-glycerol-3-phosphoserine transport via ABC system (periplasm)
   ATP [cytosol] + H2O [cytosol] + Glycerophosphoserine [periplasm] → ADP [cytosol] + Glycerophosphoserine [cytosol] + H+ [cytosol] + Phosphate [cytosol]

65. Glucose-6-phosphate transport via phosphate antiport (periplasm)
   2 Phosphate [cytosol] + D-Glucose 6-phosphate [periplasm] → D-Glucose 6-phosphate [cytosol] + 2 Phosphate [periplasm]
   Genes: uhpT [WP_026215374_1]

66. D-galactose transport via ABC system (periplasm), EC 3.6.3.17
   ATP [cytosol] + H2O [cytosol] + D-Galactose [periplasm] → ADP [cytosol] + D-Galactose [cytosol] + H+ [cytosol] + Phosphate [cytosol]
   Genes: mglB [WP_018355239_1] and mglA [WP_018355240_1] and mglC [WP_018355241_1]

67. D-Glucosamine 6-phosphate transport via phosphate antiport (periplasm)
   2 Phosphate [cytosol] + D-Glucosamine 6-phosphate [periplasm] → D-Glucosamine 6-phosphate [cytosol] + 2 Phosphate [periplasm]
   Genes: uhpT [WP_026215374_1]

68. D-glucose transport via ABC system (periplasm), EC 3.6.3.17
   ATP [cytosol] + H2O [cytosol] + D-Glucose [periplasm] → ADP [cytosol] + D-Glucose [cytosol] + H+ [cytosol] + Phosphate [cytosol]
   Genes: mglB [WP_018355239_1] and mglA [WP_018355240_1] and mglC [WP_018355241_1]

69. D-gluconate transport via proton symport, reversible (periplasm)
   D-Gluconate [periplasm] + H+ [periplasm] ⇌ D-Gluconate [cytosol] + H+ [cytosol]
   Genes: TR34_RS00850 [WP_018356263_1] or TR34_RS06925 [WP_018357043_1]

70. Na+/glutamate symport (periplasm)
   L-Glutamate [periplasm] + Sodium [periplasm] → L-Glutamate [cytosol] + Sodium [cytosol]
   Genes: gltS [WP_018355764_1]

71. Glycine betaine transport via proton symport (periplasm)
   Glycine betaine [periplasm] + H+ [periplasm] → Glycine betaine [cytosol] + H+ [cytosol]

72. Sn-Glycerol 2-phosphate transport via ABC system (periplasm)
   ATP [cytosol] + H2O [cytosol] + Glycerol 2-phosphate [periplasm] → ADP [cytosol] + Glycerol 2-phosphate [cytosol] + H+ [cytosol] + Phosphate [cytosol]

73. Glycerol-3-phosphate : phosphate antiporter (periplasm)
   Phosphate [cytosol] + Glycerol 3-phosphate [periplasm] → Glycerol 3-phosphate [cytosol] + Phosphate [periplasm]
   Genes: glpT [WP_018356982_1]

74. D-glycerate transport via proton symport, reversible (periplasm)
   (R)-Glycerate [periplasm] + H+ [periplasm] ⇌ (R)-Glycerate [cytosol] + H+ [cytosol]

75. Glycolate transport via proton symport, reversible (periplasm)
   Glycolate [periplasm] + H+ [periplasm] ⇌ Glycolate [cytosol] + H+ [cytosol]
   Genes: TR34_RS06985 [WP_018357055_1]

76. Glycine transport in via sodium symport (periplasm)
   Glycine [periplasm] + Sodium [periplasm] → Glycine [cytosol] + Sodium [cytosol]

77. Glutathione export via ABC system (cytoplasm to periplasm)
   ATP [cytosol] + Reduced glutathione [cytosol] + H2O [cytosol] → ADP [cytosol] + H+ [cytosol] + Phosphate [cytosol] + Reduced glutathione [periplasm]
   Genes: cydD [WP_018357046_1] and cydC [WP_018357047_1]

78. H2O transport via diffusion (periplasm)
   H2O [periplasm] ⇌ H2O [cytosol]
   Genes: none (spontaneous)

79. H2s transport (periplasm)
   Hydrogen sulfide [cytosol] → Hydrogen sulfide [periplasm]
   Genes: none (spontaneous)

80. Hydrogen transport diffusion (periplasm)
   H2 [periplasm] ⇌ H2 [cytosol]
   Genes: none (spontaneous)

81. Hexanoate transport via proton symport, reversible (periplasm)
   H+ [periplasm] + Hexanoate (n-C6:0) [periplasm] ⇌ H+ [cytosol] + Hexanoate (n-C6:0) [cytosol]
   Genes: TR34_RS03800 [WP_018356422_1]

82. L-homoserineserine efflux via proton symport
   L-Homoserine [cytosol] + H+ [periplasm] → H+ [cytosol] + L-Homoserine [periplasm]
   Genes: TR34_RS00960 [WP_026215401_1]

83. ICITt kt
   H+ [periplasm] + Isocitrate [periplasm] ⇌ H+ [cytosol] + Isocitrate [cytosol]

84. L-isoleucine reversible transport via proton symport (periplasm)
   H+ [periplasm] + L-Isoleucine [periplasm] ⇌ H+ [cytosol] + L-Isoleucine [cytosol]
   Genes: brnQ [WP_018356417_1]

85. Inosine transport in via proton symport (periplasm)
   H+ [periplasm] + Inosine [periplasm] ⇌ H+ [cytosol] + Inosine [cytosol]

86. KDO(2)-lipid IV A transport via ABC system (periplasm)
   ATP [cytosol] + H2O [cytosol] + KDO(2)-lipid IV(A) [cytosol] → ADP [cytosol] + H+ [cytosol] + Phosphate [cytosol] + KDO(2)-lipid IV(A) [periplasm]
   Genes: msbA [WP_018356593_1] or TR34_RS08135 [WP_018357202_1]

87. L-alanyl-L-glutamate transport in via proton symport (periplasm)
   L-alanine-L-glutamate [periplasm] + H+ [periplasm] → L-alanine-L-glutamate [cytosol] + H+ [cytosol]

88. Lactose transport via proton aniport (periplasm)
   Lactose [cytosol] + H+ [periplasm] → H+ [cytosol] + Lactose [periplasm]
   Genes: TR34_RS07305 [WP_018357117_1]

89. L-leucine reversible transport via proton symport (periplasm)
   H+ [periplasm] + L-Leucine [periplasm] ⇌ H+ [cytosol] + L-Leucine [cytosol]
   Genes: brnQ [WP_018356417_1]

90. L-lactate reversible transport via proton symport (periplasm)
   H+ [periplasm] + L-Lactate [periplasm] ⇌ H+ [cytosol] + L-Lactate [cytosol]
   Genes: TR34_RS06985 [WP_018357055_1]

91. Malate transport via proton symport (3 H) (periplasm)
   3 H+ [periplasm] + L-Malate [periplasm] → 3 H+ [cytosol] + L-Malate [cytosol]
   Genes: TR34_RS10620 [WP_018355419_1] or TR34_RS02125 [WP_018356156_1]

92. Mannose-6-phosphate transport via phosphate antiport (periplasm)
   2 Phosphate [cytosol] + D-Mannose 6-phosphate [periplasm] → D-Mannose 6-phosphate [cytosol] + 2 Phosphate [periplasm]
   Genes: uhpT [WP_026215374_1]

93. Melibiose transport in via antiport (periplasm)
   Melibiose [cytosol] + H+ [periplasm] → H+ [cytosol] + Melibiose [periplasm]
   Genes: TR34_RS07305 [WP_018357117_1]

94. Methanol reversible transport via diffusion (periplasm)
   Methanol [periplasm] ⇌ Methanol [cytosol]
   Genes: none (spontaneous)

95. L-methionine transport via ABC system (periplasm)
   ATP [cytosol] + H2O [cytosol] + L-Methionine [periplasm] → ADP [cytosol] + H+ [cytosol] + L-Methionine [cytosol] + Phosphate [cytosol]
   Genes: (metN [WP_018356865_1] and TR34_RS01235 [WP_018356866_1]) or (metN [WP_018356865_1] and TR34_RS01235 [WP_018356866_1] and TR34_RS01240 [WP_018356867_1])

96. Manganese (Mn+2) transport in via proton symport (periplasm)
   H+ [periplasm] + Mn2+ [periplasm] → H+ [cytosol] + Mn2+ [cytosol]

97. Nicotinic acid transport via proton symport  periplasm
   H+ [periplasm] + Nicotinate [periplasm] → H+ [cytosol] + Nicotinate [cytosol]

98. NMN permease (periplasm)
   NMN [periplasm] → NMN [cytosol]
   Genes: pnuC [WP_018356399_1]

99. Oxaloacetate transport via proton symport 2 H  periplasm
   2 H+ [periplasm] + Oxaloacetate [periplasm] → 2 H+ [cytosol] + Oxaloacetate [cytosol]

100. Orotate transport via proton symport (2 H) (periplasm)
   2 H+ [periplasm] + Orotate [periplasm] → 2 H+ [cytosol] + Orotate [cytosol]

101. Phosphatidate transport via ABC system (n-C12:0, periplasm)
   ATP [cytosol] + H2O [cytosol] + 1,2-didodecanoyl-sn-glycerol 3-phosphate [cytosol] → ADP [cytosol] + H+ [cytosol] + Phosphate [cytosol] + 1,2-didodecanoyl-sn-glycerol 3-phosphate [periplasm]
   Genes: msbA [WP_018356593_1] or TR34_RS08135 [WP_018357202_1]

102. Phosphatidate transport via ABC system (n-C14:0, periplasm)
   ATP [cytosol] + H2O [cytosol] + 1,2-ditetradecanoyl-sn-glycerol 3-phosphate [cytosol] → ADP [cytosol] + H+ [cytosol] + Phosphate [cytosol] + 1,2-ditetradecanoyl-sn-glycerol 3-phosphate [periplasm]
   Genes: msbA [WP_018356593_1] or TR34_RS08135 [WP_018357202_1]

103. Phosphatidate transport via ABC system (n-C14:1, periplasm)
   ATP [cytosol] + H2O [cytosol] + 1,2-ditetradec-7-enoyl-sn-glycerol 3-phosphate [cytosol] → ADP [cytosol] + H+ [cytosol] + Phosphate [cytosol] + 1,2-ditetradec-7-enoyl-sn-glycerol 3-phosphate [periplasm]
   Genes: msbA [WP_018356593_1] or TR34_RS08135 [WP_018357202_1]

Subsystem: Transport, Inner Membrane